phaeogem Thalassiosira pseudonana: all-trans-farnesol biosynthesis
Organism: Thalassiosira pseudonana
3 reactions and 21 genes.

- 3-methylbut-3-en-1-yl diphosphate <=> prenyl diphosphate in the cytosol. isopentenyl-dephosphate delta-isomerase-like protein, encoded by (THAPSDRAFT_31266) or (THAPSDRAFT_268488) or (THAPSDRAFT_1533 and THAPSDRAFT_9133).
- prenyl diphosphate + 3-methylbut-3-en-1-yl diphosphate => geranyl diphosphate + diphosphate in the cytosol. probable farnesyl pyrophosphate synthetase, encoded by (THAPSDRAFT_32774) or (THAPSDRAFT_42828) or (THAPSDRAFT_15142) or (THAPSDRAFT_268859) or (THAPSDRAFT_268577) or (THAPSDRAFT_22768) or (THAPSDRAFT_31266) or (THAPSDRAFT_262762) or (THAPSDRAFT_264607) or (THAPSDRAFT_268480) or (THAPSDRAFT_31929) or (THAPSDRAFT_264430) or (THAPSDRAFT_30105) or (THAPSDRAFT_40801) or (THAPSDRAFT_263902) or (THAPSDRAFT_4748) or (THAPSDRAFT_268488) or (THAPSDRAFT_36738) or (THAPS_35541).
- geranyl diphosphate + 3-methylbut-3-en-1-yl diphosphate => (2E,6E)-farnesyl diphosphate + diphosphate in the cytosol. probable farnesyl pyrophosphate synthetase, encoded by (THAPSDRAFT_264430) or (THAPSDRAFT_268480) or (THAPSDRAFT_30105) or (THAPSDRAFT_22768).